# Polyketide sugar unit biosynthesis - Burkholderia mallei FMH 23344
KEGG pathway bmaf00523
Organism: Burkholderia mallei FMH 23344 (Prokaryotes > Bacteria > Betaproteobacteria > Burkholderia)
The steps and any description are KEGG's general ones. This genome's genes are matched to them by orthology.
Class: Metabolism > Metabolism of terpenoids and polyketides

dTDP-L-Rha biosynthesis, Glc-1P => dTDP-L-Rha (module M00793, complete in this genome)
1) D-Glucose 1-phosphate => dTDP-glucose. dTTP + D-Glucose 1-phosphate <=> Diphosphate + dTDP-glucose (R02328, EC 2.7.7.24). Catalysed by glucose-1-phosphate thymidylyltransferase: rfbA (DM51_1659).
2) dTDP-glucose => dTDP-4-oxo-6-deoxy-D-glucose. dTDP-glucose <=> dTDP-4-oxo-6-deoxy-D-glucose + H2O (R06513, EC 4.2.1.46). Catalysed by dTDP-glucose 4,6-dehydratase: rfbB (DM51_1660).
3) dTDP-4-oxo-6-deoxy-D-glucose <=> dTDP-4-dehydro-beta-L-rhamnose (R06514, EC 5.1.3.13). Catalysed by dTDP-4-dehydrorhamnose 3,5-epimerase: rfbC (DM51_1658).
4) dTDP-4-dehydro-beta-L-rhamnose => dTDP-L-rhamnose. dTDP-L-rhamnose + NADP+ <=> dTDP-4-dehydro-beta-L-rhamnose + NADPH + H+ (R02777, EC 1.1.1.133). Catalysed by dTDP-4-dehydrorhamnose reductase: rfbD (DM51_1657).

Further reactions
- dTDP-6-deoxy-beta-L-talose <=> dTDP-L-rhamnose (R10279, EC 5.1.3.25). Catalysed by dTDP-L-rhamnose 4-epimerase: DM51_1653.

Modules complete in this genome
- dTDP-L-Rha biosynthesis, Glc-1P => dTDP-L-Rha (M00793)
